GCA_040096145.1 (dienerlab/2026_strain_course): D-glucarate degradation II
Organism: an organism or community that the file does not name
4 reactions and 13 genes.

reaction | equation | compartment | EC | gene rule | PMID
rxn01989_c0: D-Glucarate hydro-lyase | D-Glucarate → H2O + 5-Dehydro-4-deoxy-D-glucarate | cytosol | 4.2.1.40 | JBBMFH010000003_1_54 or JBBMFH010000003_1_55 | -
rxn01634_c0: 5-Dehydro-4-deoxy-D-glucarate hydro-lyase (decarboxylating) | H+ + 5-Dehydro-4-deoxy-D-glucarate → H2O + CO2 + 2,5-Dioxopentanoate | cytosol | 4.2.1.41 | - | -
rxn00196_c0: 2,5-dioxopentanoate:NADP+ 5-oxidoreductase | H2O + NADP + 2,5-Dioxopentanoate ⇌ 2 H+ + NADPH + 2-Oxoglutarate | cytosol | 1.2.1.3 | JBBMFH010000007_1_132 or JBBMFH010000012_1_32 or JBBMFH010000012_1_91 or JBBMFH010000016_1_84 or JBBMFH010000017_1_39 or JBBMFH010000021_1_49 or JBBMFH010000024_1_24 or JBBMFH010000029_1_24 or JBBMFH010000029_1_8 or JBBMFH010000035_1_39 or JBBMFH010000042_1_10 | -
rxn07845_c0: D-glucarate hydro-lyase | D-Glucarate → H2O + 2-Dehydro-3-deoxy-D-glucarate | cytosol | 4.2.1.40 | JBBMFH010000003_1_54 or JBBMFH010000003_1_55 | -